One subsystem of AGORA2 Salmonella enterica subsp enterica serovar Enteritidis str CHS4, a genome-scale metabolic model of Salmonella enterica subsp enterica serovar Enteritidis str CHS4, version 2.01: 23 reactions and 22 genes.

reaction | equation | compartment | EC | gene rule | PMID
Carbamoyl-Phosphate Synthase (Glutamine-Hydrolysing) | 2 ATP + L-glutamine + Water + Bicarbonate → 2 ADP + Carbamoyl phosphate + L-glutamate + 2 proton + hydrogenphosphate | cytosol | 6.3.5.5 | 984213.3.1926_4.peg or 984213.3.1927_1.peg | -
aspartate carbamoyltransferase | L-aspartate + Carbamoyl phosphate → N-Carbamoyl-L-aspartate + proton + hydrogenphosphate | cytosol | 2.1.3.2 | 984213.3.4082_5.peg | -
Dihydroorotase | (S)-dihydroorotate + Water ⇌ N-Carbamoyl-L-aspartate + proton | cytosol | 3.5.2.3 | 984213.3.116_6.peg | -
CTP Synthase (Glutamine) | ATP + L-glutamine + Water + UTP → ADP + CTP + L-glutamate + 2 proton + hydrogenphosphate | cytosol | 6.3.4.2 | 984213.3.2223_19.peg | -
dihydoorotic acid dehydrogenase (quinone8) | (S)-dihydroorotate + Ubiquinone-8 → Orotate + Ubiquinol-8 | cytosol | 1.3.5.2 | 984213.3.3743_12.peg | -
Orotidine-5-phosphate pyrophosphate phosphoribosyltransferase | Orotate + 5-Phospho-alpha-D-ribose 1-diphosphate → Orotidine 5-phosphate + Diphosphate | cytosol | 2.4.2.10 | 984213.3.3795_13.peg | -
Orotidine-5-Phosphate Decarboxylase | proton + Orotidine 5-phosphate → Carbon dioxide + UMP | cytosol | 4.1.1.23 | 984213.3.4705_14.peg | -
dihydroorotic acid (menaquinone-8) | (S)-dihydroorotate + Menaquinone 8 → Menaquinol 8 + Orotate | cytosol | 1.3.5.2 | 984213.3.3743_12.peg | -
Uridine Kinase (ATP:Uridine) | ATP + Uridine → ADP + proton + UMP | cytosol | 2.7.1.213, 2.7.1.48 | SEEECHS4_RS45120 or WP_000132082.1 or (WP_000806786.1 or SEEECHS4_RS34645) | -
cytidine kinase (dCTP:Cytidine) | Cytidine + dCTP → CMP + dCDP + proton | cytosol | 2.7.1.48 | SEEECHS4_RS45120 or (SEEECHS4_RS34645 or WP_000806786.1) | -
cytidine kinase (dUTP:Cytidine) | Cytidine + dUTP → CMP + dUDP + proton | cytosol | 2.7.1.48 | SEEECHS4_RS45120 or (WP_000806786.1 or SEEECHS4_RS34645) | -
cytidine kinase (dATP:Cytidine) | Cytidine + dATP → CMP + dADP + proton | cytosol | 2.7.1.48 | SEEECHS4_RS45120 or (WP_000806786.1 or SEEECHS4_RS34645) | -
cytidine kinase (dGTP:Cytidine) | Cytidine + dGTP → CMP + dGDP + proton | cytosol | 2.7.1.48 | SEEECHS4_RS45120 or (SEEECHS4_RS34645 or WP_000806786.1) | -
cytidine kinase (dTTP:Cytidine) | Cytidine + dTTP → CMP + dTDP + proton | cytosol | 2.7.1.48 | SEEECHS4_RS45120 or (WP_000806786.1 or SEEECHS4_RS34645) | -
uridine kinase (GTP:Uridine) | GTP + Uridine → GDP + proton + UMP | cytosol | 2.7.1.48 | SEEECHS4_RS45120 or WP_000132082.1 or (WP_000806786.1 or SEEECHS4_RS34645) | -
uridine kinase (ITP:Uridine) | ITP(3-) + Uridine → proton + IDP(3-) + UMP | cytosol | 2.7.1.48 | SEEECHS4_RS45120 or WP_000132082.1 or (SEEECHS4_RS34645 or WP_000806786.1) | -
uridine kinase (UTP:Uridine) | Uridine + UTP → proton + UDP + UMP | cytosol | 2.7.1.48 | SEEECHS4_RS45120 or (WP_000806786.1 or SEEECHS4_RS34645) | -
uridine kinase (dCTP:Uridine) | dCTP + Uridine → dCDP + proton + UMP | cytosol | 2.7.1.48 | SEEECHS4_RS45120 or (SEEECHS4_RS34645 or WP_000806786.1) | -
uridine kinase (dUTP:Uridine) | dUTP + Uridine → dUDP + proton + UMP | cytosol | 2.7.1.48 | SEEECHS4_RS45120 or (SEEECHS4_RS34645 or WP_000806786.1) | -
uridine kinase (dATP:Uridine) | dATP + Uridine → dADP + proton + UMP | cytosol | 2.7.1.48 | SEEECHS4_RS45120 or (SEEECHS4_RS34645 or WP_000806786.1) | -
uridine kinase (dGTP:Uridine) | dGTP + Uridine → dGDP + proton + UMP | cytosol | 2.7.1.48 | SEEECHS4_RS45120 or (SEEECHS4_RS34645 or WP_000806786.1) | -
uridine kinase (dTTP:Uridine) | dTTP + Uridine → dTDP + proton + UMP | cytosol | 2.7.1.48 | SEEECHS4_RS45120 or (WP_000806786.1 or SEEECHS4_RS34645) | -
yUMP synthetase | alpha-D-Ribose 5-phosphate + uracil ⇌ Water + Pseudouridine 5-phosphate | cytosol | 4.2.1.70 | (SEEECHS4_RS27905 and SEEECHS4_RS36145) or ((SEEECHS4_RS27590 or WP_000846319.1) and SEEECHS4_RS45595 and SEEECHS4_RS46100 and SEEECHS4_RS33265 and (WP_000079130.1 or SEEECHS4_RS37550) and SEEECHS4_RS39565) | -

Subsystem: Pyrimidine synthesis